SRR9219888.asm1 (Gibbons-Lab/2021_microbiome_course_data): Histidine metabolism
Organism: an organism or community that the file does not name
13 reactions and 14 genes.
The model file names no subsystems; reactions are grouped by the subsystem or pathway that their identifiers have in BiGG, VMH, KEGG or MetaCyc, so a group may be only a fragment of its pathway.

1. Phosphoribosylpyrophosphate synthetase, EC 2.7.6.1
   ATP + Alpha-D-Ribose 5-phosphate <-> AMP + H+ + 5-Phospho-alpha-D-ribose 1-diphosphate  (cytosol)
   Genes: k141_91_10

2. ATP phosphoribosyltransferase, EC 2.4.2.17
   ATP + 5-Phospho-alpha-D-ribose 1-diphosphate -> Diphosphate + 1-(5-Phosphoribosyl)-ATP  (cytosol)
   Genes: k141_218_71

3. Phosphoribosyl-ATP pyrophosphatase, EC 3.6.1.31
   H2O + 1-(5-Phosphoribosyl)-ATP -> H+ + Diphosphate + 1-(5-Phosphoribosyl)-AMP  (cytosol)
   Genes: k141_218_64 or k141_218_70 or k141_297_95

4. Phosphoribosyl-AMP cyclohydrolase, EC 3.5.4.19
   H2O + 1-(5-Phosphoribosyl)-AMP -> 1-(5-Phosphoribosyl)-5-[(5-phosphoribosylamino)methylideneamino]imidazole-4-carboxamide  (cytosol)
   Genes: k141_218_64 or k141_218_70

5. 1-(5-phosphoribosyl)-5-[(5-phosphoribosylamino)methylideneamino)imidazole-4-carboxamide isomerase, EC 5.3.1.16
   1-(5-Phosphoribosyl)-5-[(5-phosphoribosylamino)methylideneamino]imidazole-4-carboxamide <-> 5-[(5-phospho-1-deoxyribulos-1-ylamino)methylideneamino]-1-(5-phosphoribosyl)imidazole-4-carboxamide  (cytosol)
   Genes: k141_218_66

6. Imidazole-glycerol-3-phosphate synthase, EC 2.4.2.-, 4.1.3.-
   L-Glutamine + 5-[(5-phospho-1-deoxyribulos-1-ylamino)methylideneamino]-1-(5-phosphoribosyl)imidazole-4-carboxamide -> 5-Amino-1-(5-Phospho-D-ribosyl)imidazole-4-carboxamide + D-erythro-1-(Imidazol-4-yl)glycerol 3-phosphate + L-Glutamate + H+  (cytosol)
   Genes: k141_218_65 or k141_218_67 or (k141_218_65 and k141_218_67)

7. Imidazoleglycerol-phosphate dehydratase, EC 4.2.1.19
   D-erythro-1-(Imidazol-4-yl)glycerol 3-phosphate -> H2O + 3-(Imidazol-4-yl)-2-oxopropyl phosphate  (cytosol)
   Genes: k141_218_68

8. Histidinol-phosphate transaminase, EC 2.6.1.9
   L-Glutamate + 3-(Imidazol-4-yl)-2-oxopropyl phosphate -> 2-Oxoglutarate + L-Histidinol phosphate  (cytosol)
   Genes: k141_153_4 or k141_218_69 or k141_220_27 or k141_297_60

9. Histidinol-phosphatase, EC 3.1.3.15
   H2O + L-Histidinol phosphate -> L-Histidinol + Phosphate  (cytosol)
   Genes: k141_218_68 or k141_305_12

10. Histidinol dehydrogenase, cytosol, EC 1.1.1.23
   H2O + L-Histidinol + 2 NAD+ -> 3 H+ + L-Histidine + 2 NADH  (cytosol)
   Genes: k141_218_70

11. Histidinol dehydrogenase, EC 1.1.1.23
   H2O + L-Histidinol + 2 NAD+ -> 3 H+ + L-Histidine + 2 NADH  (cytosol)
   Genes: k141_218_70

12. Histidinol dehydrogenase step (Histidinal forming)
   L-Histidinol + NAD+ <-> H+ + L-histidinal + NADH  (cytosol)
   Genes: k141_218_70

13. Histidinol dehydrogenase (histidine forming)
   H2O + L-histidinal + NAD+ -> 2 H+ + L-Histidine + NADH  (cytosol)
   Genes: k141_218_70